Sesquiterpenoid and triterpenoid biosynthesis in Brachyspira hyodysenteriae (strain ATCC 49526 / WA1)
Subsystem of Path2Models BMID000000140312, a genome-scale metabolic model of Brachyspira hyodysenteriae (strain ATCC 49526 / WA1). It holds 2 reactions and 1 gene.
The model assigns no subsystems; reactions are grouped by the KEGG pathway of their KEGG reaction, so a group may be only a fragment of its pathway. Arrows are two-way because the pipeline did not curate directions.

- 2 Farnesyl diphosphate <=> diphosphate(3-) + presqualene diphosphate in the intracellular. farnesyl-diphosphate:farnesyl-diphosphate farnesyltransferase (EC 2.5.1.-, 2.5.1.103, 2.5.1.21, 2.5.1.96), encoded by BHWA1_01292. KEGG R00702.
- H(+) + presqualene diphosphate + NADPH <=> diphosphate(3-) + squalene + NADP(+) in the intracellular. presqualene-diphosphate diphosphate-lyase (reducing, squalene-forming) (EC 1.3.1.-, 1.3.1.96, 2.5.1.21), encoded by BHWA1_01292. KEGG R02872.